SRR9206178.asm1 (Gibbons-Lab/2021_microbiome_course_data): Butanoate metabolism
Organism: an organism or community that the file does not name
16 reactions and 17 genes.
The model file names no subsystems; reactions are grouped by the subsystem or pathway that their identifiers have in BiGG, VMH, KEGG or MetaCyc, so a group may be only a fragment of its pathway.

reaction | equation | compartment | EC | gene rule | PMID
AAAN | Acetaldehyde + Acetyl-CoA + H+ + Nicotinamide adenine dinucleotide - reduced <=> S-acetoin + Coenzyme A + Nicotinamide adenine dinucleotide | cytosol | - | k141_51_66 and k141_51_69 | -
ALCD4y: Alcohol dehydrogenase (butanol) NADP depnedent | Butanol + Nicotinamide adenine dinucleotide phosphate => Butanal + H+ + Nicotinamide adenine dinucleotide phosphate - reduced | cytosol | 1.1.1.-, 1.1.1.1, 1.1.1.188, 1.1.1.2, 1.1.1.21 | k141_13_92 | -
BTS: Butanol synthase | Butanal + H+ + Nicotinamide adenine dinucleotide - reduced <=> 1-Butanol + Nicotinamide adenine dinucleotide | cytosol | 1.1.1.- | k141_13_18 or k141_13_92 or k141_17_632 or k141_46_16 or k141_4_6 | -
BTS_nadph: Butanol synthase (NADPH) | Butanal + H+ + Nicotinamide adenine dinucleotide phosphate - reduced => 1-Butanol + Nicotinamide adenine dinucleotide phosphate | cytosol | 1.1.1.-, 1.1.1.1, 1.1.1.188, 1.1.1.2, 1.1.1.21 | k141_13_92 | -
BDH: 3-HYDROXYBUTYRATE-DEHYDROGENASE-RXN | (R)-3-Hydroxybutanoate + Nicotinamide adenine dinucleotide <=> Acetoacetate + H+ + Nicotinamide adenine dinucleotide - reduced | cytosol | 1.1.1.30 | k141_46_16 or k141_58_72 | -
BTDD_RR: R R  butanediol dehydrogenase | R R 2 3 Butanediol + Nicotinamide adenine dinucleotide <=> R Acetoin + H+ + Nicotinamide adenine dinucleotide - reduced | cytosol | 1.1.1.4 | k141_17_615 or k141_29_175 | -
ACTD: Acetoin dehydrogenase | R Acetoin + Nicotinamide adenine dinucleotide => Diacetyl + H+ + Nicotinamide adenine dinucleotide - reduced | cytosol | 1.1.1.303 | k141_17_615 or k141_58_72 | -
ACTD_1 | Diacetyl + Nicotinamide adenine dinucleotide - reduced + H+ => R Acetoin + Nicotinamide adenine dinucleotide | cytosol | - | k141_25_17 | -
ACTDa: Acetoin dehydrogenase | R Acetoin + Nicotinamide adenine dinucleotide phosphate => Diacetyl + H+ + Nicotinamide adenine dinucleotide phosphate - reduced | cytosol | - | k141_17_615 or k141_58_72 | -
SAOR | Diacetyl + Nicotinamide adenine dinucleotide - reduced + H+ => S-acetoin + Nicotinamide adenine dinucleotide | cytosol | - | k141_25_17 | -
BUTKr: Butyrate kinase | ATP + Butyrate (n-C4:0) <=> ADP + Butanoyl phosphate | cytosol | 2.7.2.7 | k141_6_3 | -
PBUTT: Phosphate butyryltransferase | Butanoyl-CoA + Phosphate <=> Butanoyl phosphate + Coenzyme A | cytosol | 2.3.1.19 | k141_13_293 or k141_6_4 | -
HCO3E: HCO3 equilibration reaction | CO2 + H2O <=> H+ + Bicarbonate | cytosol | 4.2.1.1 | k141_30_362 or k141_4_54 (can also be spontaneous) | -
T2ECR | Crotonoyl-CoA + H+ + Nicotinamide adenine dinucleotide phosphate - reduced => Butanoyl-CoA + Nicotinamide adenine dinucleotide phosphate | cytosol | - | k141_33_28 | -
BNOCA | Butanoyl-CoA + H+ + Nicotinamide adenine dinucleotide phosphate - reduced => Butanal + Coenzyme A + Nicotinamide adenine dinucleotide phosphate | cytosol | - | k141_13_92 | -
BTCOARx: Butyryl-coA reductase (NADH) | Butanoyl-CoA + H+ + Nicotinamide adenine dinucleotide - reduced => Butanal + Coenzyme A + Nicotinamide adenine dinucleotide | cytosol | 1.2.1.10, 1.2.1.57, 1.2.1.87 | k141_13_92 | -

Genes: k141_51_66, k141_51_69, k141_17_615, k141_58_72, k141_25_17, k141_13_92, k141_46_16, k141_29_175, k141_13_18, k141_17_632, k141_4_6, k141_6_3, k141_30_362, k141_4_54, k141_13_293, k141_6_4, k141_33_28